One subsystem of AGORA2 Streptococcus agalactiae str Gottschalk 998A, a genome-scale metabolic model of Streptococcus agalactiae str Gottschalk 998A, version 2.01: 22 reactions and 20 genes.

1. Carbamoyl-Phosphate Synthase (Glutamine-Hydrolysing), EC 6.3.5.5
   2 ATP + L-glutamine + H2O + Bicarbonate => 2 ADP + Carbamoyl phosphate + L-glutamate + 2 H+ + phosphate  (cytosol)
   Genes: 1105241.3.1016_4.peg or 1105241.3.1017_1.peg or 1105241.3.312_4.peg or 1105241.3.313_1.peg
   Rhea 18636; KEGG R00575; MetaNetX MNXR96485

2. aspartate carbamoyltransferase, EC 2.1.3.2
   L-aspartate + Carbamoyl phosphate => N-Carbamoyl-L-aspartate + H+ + phosphate  (cytosol)
   Genes: 1105241.3.311_5.peg
   Rhea 20016; KEGG R01397; MetaNetX MNXR96080

3. Dihydroorotase, EC 3.5.2.3
   (S)-dihydroorotate + H2O <=> N-Carbamoyl-L-aspartate + H+  (cytosol)
   Genes: 1105241.3.1770_6.peg or 1105241.3.310_6.peg
   Rhea 24299; KEGG R01993; MetaNetX MNXR97428

4. CTP Synthase (Glutamine), EC 6.3.4.2
   ATP + L-glutamine + H2O + UTP => ADP + CTP + L-glutamate + 2 H+ + phosphate  (cytosol)
   Genes: 1105241.3.711_19.peg
   Rhea 26429; KEGG R00573; MetaNetX MNXR96945

5. Fumarate dependent DHORD, EC 1.3.98.1
   (S)-dihydroorotate + Fumarate => Orotate + Succinate  (cytosol)
   Genes: 1105241.3.1509_9.peg

6. Orotidine-5-phosphate pyrophosphate phosphoribosyltransferase, EC 2.4.2.10
   Orotate + 5-Phospho-alpha-D-ribose 1-diphosphate => Orotidine 5-phosphate + Diphosphate  (cytosol)
   Genes: 1105241.3.309_13.peg
   MetaNetX MNXR69599

7. Orotidine-5-Phosphate Decarboxylase, EC 4.1.1.23
   H+ + Orotidine 5-phosphate => CO2 + UMP  (cytosol)
   Genes: 1105241.3.308_14.peg
   Rhea 11599; KEGG R00965; MetaNetX MNXR102190

8. Uridine Kinase (ATP:Uridine), EC 2.7.1.213, 2.7.1.48
   ATP + Uridine => ADP + H+ + UMP  (cytosol)
   Genes: SAG0215_RS115315 or udk
   KEGG R00964; MetaNetX MNXR105162

9. cytidine kinase (dCTP:Cytidine), EC 2.7.1.48
   Cytidine + dCTP => CMP + dCDP + H+  (cytosol)
   Genes: SAG0215_RS115315
   MetaNetX MNXR73903

10. cytidine kinase (dUTP:Cytidine), EC 2.7.1.48
   Cytidine + dUTP => CMP + dUDP + H+  (cytosol)
   Genes: SAG0215_RS115315
   MetaNetX MNXR73904

11. cytidine kinase (dATP:Cytidine), EC 2.7.1.48
   Cytidine + dATP => CMP + dADP + H+  (cytosol)
   Genes: SAG0215_RS115315
   MetaNetX MNXR59265

12. cytidine kinase (dGTP:Cytidine), EC 2.7.1.48
   Cytidine + dGTP => CMP + dGDP + H+  (cytosol)
   Genes: SAG0215_RS115315
   MetaNetX MNXR73843

13. cytidine kinase (dTTP:Cytidine), EC 2.7.1.48
   Cytidine + dTTP => CMP + dTDP + H+  (cytosol)
   Genes: SAG0215_RS115315
   MetaNetX MNXR73844

14. uridine kinase (GTP:Uridine), EC 2.7.1.48
   GTP + Uridine => GDP + H+ + UMP  (cytosol)
   Genes: SAG0215_RS115315 or udk
   KEGG R00968; MetaNetX MNXR105163

15. uridine kinase (ITP:Uridine), EC 2.7.1.48
   ITP(3-) + Uridine => H+ + IDP(3-) + UMP  (cytosol)
   Genes: SAG0215_RS115315 or udk
   KEGG R00970; MetaNetX MNXR105164

16. uridine kinase (UTP:Uridine), EC 2.7.1.48
   Uridine + UTP => H+ + UDP + UMP  (cytosol)
   Genes: SAG0215_RS115315
   MetaNetX MNXR73712

17. uridine kinase (dCTP:Uridine), EC 2.7.1.48
   dCTP + Uridine => dCDP + H+ + UMP  (cytosol)
   Genes: SAG0215_RS115315
   MetaNetX MNXR73895

18. uridine kinase (dUTP:Uridine), EC 2.7.1.48
   dUTP + Uridine => dUDP + H+ + UMP  (cytosol)
   Genes: SAG0215_RS115315
   MetaNetX MNXR73896

19. uridine kinase (dATP:Uridine), EC 2.7.1.48
   dATP + Uridine => dADP + H+ + UMP  (cytosol)
   Genes: SAG0215_RS115315
   MetaNetX MNXR59266

20. uridine kinase (dGTP:Uridine), EC 2.7.1.48
   dGTP + Uridine => dGDP + H+ + UMP  (cytosol)
   Genes: SAG0215_RS115315
   MetaNetX MNXR73814

21. uridine kinase (dTTP:Uridine), EC 2.7.1.48
   dTTP + Uridine => dTDP + H+ + UMP  (cytosol)
   Genes: SAG0215_RS115315
   MetaNetX MNXR73845

22. yUMP synthetase, EC 4.2.1.70
   alpha-D-Ribose 5-phosphate + uracil <=> H2O + Pseudouridine 5-phosphate  (cytosol)
   Genes: (SAG0215_RS118040 and SAG0215_RS119765) or unknown genes and SAG0215_RS116515 and (SAG0215_RS117040 or SAG0215_RS115200) and (SAG0215_RS112495 or WP_001222207.1) and unknown gene)
   MetaNetX MNXR70083

Subsystem: Pyrimidine synthesis